Pyrimidine catabolism in Bacillus atrophaeus 1942
Subsystem of AGORA2 Bacillus atrophaeus 1942, a genome-scale metabolic model of Bacillus atrophaeus 1942, version 2.01. It holds 19 reactions and 21 genes.

1. ATP:2-deoxy-5-hydroxymethylcytidine-5-diphosphate phosphotransferase (2DOHMC5DPT)
   2-Deoxy-5-hydroxymethylcytidine-5-diphosphate + ATP ⇌ 2-Deoxy-5-hydroxymethylcytidine-5-triphosphate + ADP  (cytosol)
   Genes: ndk [WP_004429759.1]

2. dCTP aminohydrolase (dUMP-forming) (DCTPAH)
   dCTP + 2 H2O → dUMP + Ammonium + Diphosphate  (cytosol)
   Genes: WP_004429483.1 or BATR1942_RS10390

3. 5-Nucleotidase (dUMP) (NTD1), EC 3.1.3.5, 3.1.3.89
   dUMP + H2O → Deoxyuridine + phosphate  (cytosol)
   Genes: BATR1942_RS02155 or BATR1942_RS01420

4. NAD dependent dihydoorotic acid dehydrogenase (DHORDnad)
   (S)-dihydroorotate + NAD+ → H+ + NADH + Orotate  (cytosol)
   Genes: 720555.4.1139_10.peg or 720555.4.1140_11.peg

5. Dihydropyrimidinase (5, 6-Dihydrouracil) (DHPM1), EC 3.5.2.2
   5,6-dihydrouracil + H2O → N-carbamoyl-beta-alaninate + H+  (cytosol)
   Genes: BATR1942_RS00545 or BATR1942_RS18970 or BATR1942_RS18785

6. DUTP Diphosphatase (DUTPDP), EC 3.6.1.-, 3.6.1.23, 3.6.1.9
   dUTP + H2O → dUMP + H+ + Diphosphate  (cytosol)
   Genes: BATR1942_RS07160 or (AAHT65_RS04095 [WP_003326596.1] or WP_013390637.1 or BATR1942_RS12845)

7. 5-Nucleotidase (UMP) (NTD2), EC 3.1.3.5
   H2O + UMP → phosphate + Uridine  (cytosol)
   Genes: BATR1942_RS02155 or BATR1942_RS01420

8. Pyrimidine-Nucleoside Phosphorylase (Uracil) (PYNP2r), EC 2.4.2.2, 2.4.2.3
   phosphate + Uridine ⇌ alpha-D-Ribose 1-phosphate + uracil  (cytosol)
   Genes: WP_003326239.1 or BATR1942_RS16980

9. pyrimidine nucleoside phosphorylase cytosine (PYNP1r), EC 2.4.2.2
   cytosine + alpha-D-Ribose 1-phosphate ⇌ Cytidine + phosphate  (cytosol)
   Genes: BATR1942_RS16980 or WP_003326239.1

10. Cytidine Deaminase (CYTD), EC 3.5.4.5
   Cytidine + H2O + H+ → Ammonium + Uridine  (cytosol)
   Genes: (WP_004429483.1 or BATR1942_RS10390) or BATR1942_RS09910

11. 5-Nucleotidase (CMP) (NTD4), EC 3.1.3.5, 3.1.3.91
   CMP + H2O → Cytidine + phosphate  (cytosol)
   Genes: BATR1942_RS02155 or BATR1942_RS01420

12. 5-Nucleotidase (dTMP) (NTD5), EC 3.1.3.35, 3.1.3.5, 3.1.3.89
   dTMP + H2O → phosphate + Thymidine  (cytosol)
   Genes: BATR1942_RS02155 or BATR1942_RS01420

13. 5, 6-Dihydrouracil:NAD+ Oxidoreductase (r0236), EC 1.3.1.1
   5,6-dihydrouracil + NAD+ → H+ + NADH + uracil  (cytosol)
   Genes: WP_004429778.1 or BATR1942_RS08660

14. 5, 6-Dihydrothymine:NAD+ Oxidoreductase (r0330), EC 1.3.1.1
   H+ + NADH + Thymine → 5,6-dihydrothymine + NAD+  (cytosol)
   Genes: WP_004429778.1 or BATR1942_RS08660

15. Dihydropyrimidinase (Dihydrothymine) (DHPM2), EC 3.5.2.2
   5,6-dihydrothymine + H2O → 3-Ureidoisobutyrate + H+  (cytosol)
   Genes: BATR1942_RS18970 or BATR1942_RS00545 or BATR1942_RS18785

16. dCMP deaminase irreversible (DCMPDAi)
   dCMP + H2O + H+ → dUMP + Ammonium  (cytosol)
   Genes: BATR1942_RS10535

17. Deoxycytidine Deaminase (DCYTD), EC 3.5.4.5
   Deoxycytidine + H2O + H+ → Deoxyuridine + Ammonium  (cytosol)
   Genes: (WP_004429483.1 or BATR1942_RS10390) or BATR1942_RS09910

18. 5-Nucleotidase (dCMP) (NTD3), EC 3.1.3.5, 3.1.3.89
   dCMP + H2O → Deoxycytidine + phosphate  (cytosol)
   Genes: BATR1942_RS02155 or BATR1942_RS01420

19. ATP:Deoxycitidine 5-Phosphotransferase (r0377), EC 2.7.1.74
   ATP + Deoxycytidine → ADP + dCMP + H+  (cytosol)
   Genes: dck [WP_003328099.1]

Genes: ndk, WP_004429483.1, BATR1942_RS10390, BATR1942_RS09910, BATR1942_RS10535, 720555.4.1139_10.peg, 720555.4.1140_11.peg, BATR1942_RS00545, BATR1942_RS18970, BATR1942_RS18785, BATR1942_RS07160, AAHT65_RS04095, WP_013390637.1, BATR1942_RS12845, BATR1942_RS02155, BATR1942_RS01420, BATR1942_RS16980, WP_003326239.1, WP_004429778.1, BATR1942_RS08660, dck